seed:Polyhydroxybutyrate metabolism in Pseudomonas putida KT2440
Subsystem of Pseudomonas putida KT2440 merged with RP_model_1_4 (brsynth/rptools), a genome-scale metabolic model of Pseudomonas putida KT2440. It holds 3 reactions and 4 genes.

reaction | equation | compartment | EC | gene rule | PMID
R2460D271 | H2O + (2E)-butenoyl-CoA ⇌ (3S)-hydroxybutanoyl-CoA | cytoplasm | 4.2.1.150, 4.2.1.17, 4.2.1.55 | FADB_PSEPK or Q88KS2_PSEPK | -
RDE884053 | (3S)-hydroxybutanoyl-CoA + NAD(+) → H(+) + NADH + acetoacetyl-CoA | cytoplasm | 1.1.1.35 | FADB_PSEPK or Q88KS5_PSEPK | -
RFE00B6AA | H(+) + NADH + acetoacetate ⇌ (R)-3-hydroxybutanoate + NAD(+) | cytoplasm | 1.1.1.30 | Q88IC6_PSEPK | -